One subsystem of Core_model_1_0_0_alpha (Subasree514/Flux_Simulations), a genome-scale metabolic model of an organism or community that the file does not name: 7 reactions.

reaction | equation | compartment | EC | gene rule | PMID
GDPKIN-RXN:NIL | ATP + GDP ⇌ GTP + ADP | cytoplasm | 2.7.4.6 | - | -
GDPKIN-RXN:NIL | ATP + GDP ⇌ ADP + GTP | mitochondrion | 2.7.4.6 | - | -
GDPKIN-RXN:NIL | GDP + ATP ⇌ GTP + ADP | plastid | 2.7.4.6 | - | -
GUANYL-KIN-RXN:Guanylate kinase | GMP + ATP → GDP + ADP | plastid | 2.7.4.8 | - | -
IMP-DEHYDROG-RXN:NIL | NAD + H2O + IMP → H+ + NADH + XANTHOSINE-5-PHOSPHATE | cytoplasm | 1.1.1.205 | - | -
GMP-SYN-GLUT-RXN:GMP synthetase (glutamine-hydrolysing) | L-Glutamine + ATP + XANTHOSINE-5-PHOSPHATE + H2O → 2 H+ + L-Glutamate + PPi + GMP + AMP | cytoplasm | 6.3.5.2 | - | -
GUANYL-KIN-RXN:Guanylate kinase | ATP + GMP → ADP + GDP | cytoplasm | 2.7.4.8 | - | -

Subsystem: guanosine ribonucleotides de novo biosynthesis